Glycerophospholipid metabolism - Sulfitobacter sp. CB2047
KEGG pathway sulb00564
Organism: Sulfitobacter sp. CB2047 (Prokaryotes > Bacteria > Alphaproteobacteria > Sulfitobacter)
Derived from the reference map by orthology, which does not show that the pathway is active here.
Only part of this genome's gene assignments is listed here.
Class: Metabolism > Lipid metabolism

Reactions
CDP-diacylglycerol => Phosphatidylserine. CDP-diacylglycerol + L-Serine <=> CMP + Phosphatidylserine (R01800, EC 2.7.8.8). Catalysed by CDP-diacylglycerol---serine O-phosphatidyltransferase: pssA (IV89_003093).
1-Acyl-sn-glycerol 3-phosphate => Phosphatidate. Phosphatidate + CoA <=> 1-Acyl-sn-glycerol 3-phosphate + Acyl-CoA (R02241, EC 2.3.1.51). Catalysed by 1-acyl-sn-glycerol-3-phosphate acyltransferase: IV89_002897.
sn-Glycerol 3-phosphate <=> Glycerone phosphate. sn-Glycerol 3-phosphate + FAD <=> Glycerone phosphate + FADH2 (R00848, EC 1.1.5.3). Catalysed by glycerol-3-phosphate dehydrogenase: glpD (IV89_002248).
sn-Glycerol 3-phosphate => 1-Acyl-sn-glycerol 3-phosphate. sn-Glycerol 3-phosphate + Acyl-CoA <=> 1-Acyl-sn-glycerol 3-phosphate + CoA (R00851, EC 2.3.1.15). Catalysed by glycerol-3-phosphate O-acyltransferase: IV89_002869.
sn-Glycerol 3-phosphate => 1-Acyl-sn-glycerol 3-phosphate. Acyl phosphate + sn-Glycerol 3-phosphate <=> 1-Acyl-sn-glycerol 3-phosphate + Orthophosphate (R12241, EC 2.3.1.275). Catalysed by acyl phosphate:glycerol-3-phosphate acyltransferase: plsY (IV89_000967).
CDP-diacylglycerol => Phosphatidylglycerophosphate. CDP-diacylglycerol + sn-Glycerol 3-phosphate <=> CMP + Phosphatidylglycerophosphate (R01801, EC 2.7.8.5). Catalysed by CDP-diacylglycerol---glycerol-3-phosphate 3-phosphatidyltransferase: pgsA (IV89_000957).

Other genes on the map
IV89_001304: alpha/beta hydrolase [K01048; EC 3.1.1.5]

Modules complete in this genome
Phosphatidylethanolamine (PE) biosynthesis, PA => PS => PE (M00093)
